Cholesterol metabolism in Staphylococcus aureus subsp aureus IS 55
Subsystem of AGORA2 Staphylococcus aureus subsp aureus IS 55, a genome-scale metabolic model of Staphylococcus aureus subsp aureus IS 55, version 2.01. It holds 6 reactions and 5 genes.

- Dimethylallyl diphosphate + Isopentenyl diphosphate -> Geranyl diphosphate + Diphosphate in the cytosol. Dimethylallyltranstransferase (EC 2.5.1.1), encoded by IS55_0317 and unknown genes.
- Geranyl diphosphate + Isopentenyl diphosphate -> Farnesyl diphosphate + Diphosphate in the cytosol. Geranyltranstransferase (EC 2.5.1.10), encoded by IS55_0317 and unknown genes.
- 2 Farnesyl diphosphate -> Dehydrosqualene + 2 Diphosphate in the cytosol. farnesyl-diphosphate:farnesyl-diphosphate farnesyltransferase (4,4-diapophytoene forming), encoded by IS55_0629.
- Farnesyl diphosphate + Isopentenyl diphosphate -> 2-trans,6-trans,10-trans-geranylgeranyl diphosphate(3-) + Diphosphate in the cytosol. Farnesyltranstransferase (EC 2.5.1.29), encoded by IS55_2731 or IS55_2733.
- Farnesyl diphosphate + Isopentenyl diphosphate -> Diphosphate + trans,trans,cis-Geranylgeranyl diphosphate in the cytosol. Farnesyltranstransferase (Trans, Trans, Cis-Geranylgeranyl Diphosphate-Generating) (EC 2.5.1.-), encoded by IS55_1059.
- CoA + (R)-mevalonate + 2 NADP+ <-> 2 H+ + Hydroxymethylglutaryl-CoA + 2 NADPH in the cytosol. (R)-Mevalonate:NADP+ Oxidoreductase (Coa Acylating) (EC 1.1.1.34), no gene assigned.